267212.13 (emmamglass/ProbioticsAndWomensHealth): beta-Alanine metabolism
Organism: Neisseria bacilliformis
4 reactions and 4 genes.
The model file names no subsystems; reactions are grouped by the subsystem or pathway that their identifiers have in BiGG, VMH, KEGG or MetaCyc, so a group may be only a fragment of its pathway.
Identifiers like dex:HWD60_13890 are KEGG genes, often of other species, which seem to stand in for this genome's matching genes.

- 3-Hydroxypropanoyl-CoA <-> Acrylyl-CoA + H2O in the cytosol. 3-Hydroxypropionyl-CoA hydro-lyase (EC 4.2.1.116, 4.2.1.17), encoded by dex:HWD60_13890.
- 3-Aminopropanal + H2O + NAD <-> beta-Alanine + NADH + 2 H+ in the cytosol. 3-aminopropanal:NAD+ oxidoreductase (EC 1.2.1.-, 1.2.1.19, 1.2.1.3), encoded by nek:CGZ77_04935.
- Pantoate + ATP + beta-Alanine -> PPi + AMP + 2 H+ + PAN in the cytosol. Pantoate:Beta-Alanine Ligase (Amp-Forming) (EC 6.3.2.1), encoded by nel:NELON_07810.
- L-Aspartate + H+ -> beta-Alanine + CO2 in the cytosol. L-Aspartate 1-Carboxy-Lyase (Beta-Alanine-Forming) (EC 4.1.1.11, 4.1.1.15), encoded by nek:CGZ77_04830.

Genes: dex:HWD60_13890, nek:CGZ77_04935, nel:NELON_07810, nek:CGZ77_04830